model_modified (SysBioChalmers/EnzymeConstrained_humanModels): Transport, lysosome to ER
Organism: Homo sapiens
4 reactions.

1. HMR_0612
   CDP-diacylglycerol-LD-PI pool [lysosome] => CDP-diacylglycerol-LD-PI pool [endoplasmic reticulum]

2. HMR 3597
   cholesterol-ester pool [lysosome] => cholesterol-ester pool [endoplasmic reticulum]

3. HMR_5250
   PI pool [lysosome] => PI pool [endoplasmic reticulum]

4. HMR_7284
   L-asparagine [lysosome] <=> L-asparagine [endoplasmic reticulum]